Glyoxylate and dicarboxylate metabolism in Exiguobacterium aurantiacum DSM 6208
Subsystem of AGORA 1.03 Exiguobacterium aurantiacum DSM 6208, a genome-scale metabolic model of Exiguobacterium aurantiacum DSM 6208. It holds 10 reactions and 9 genes.

- Oxidized ferredoxin + 2 L-glutamate(1-) <=> 2-Oxoglutarate + Reduced ferredoxin + L-glutamine in the cytosol. glu-L[c]:ferredoxin oxidoreductase (transaminating), encoded by g.241173.CDS.1716.
- CoA + H+ + (S)-malate(2-) <=> Acetyl-CoA + glyoxylate + H2O in the cytosol. Glyoxylate synthase, reversible, encoded by g.241173.CDS.593.
- glyoxylate + H2O + NAD+ => 2 H+ + NADH + oxalate(2-) in the cytosol. Glyoxylate Oxidase, encoded by g.241173.CDS.2113 or g.241173.CDS.2033 or g.241173.CDS.216.
- 2-phosphonatoglycolate(3-) + H2O => glycolate + phosphate in the cytosol. Phosphoglycolate Phosphatase (EC 3.1.3.18), encoded by g.241173.CDS.528.
- glycolate + O2 => glyoxylate + Hydrogen peroxide in the cytosol. Glycolate oxidase (EC 1.1.3.15), encoded by g.241173.CDS.1728 and unknown gene.
- glycolate + Ubiquinone-8 => glyoxylate + Ubiquinol-8 in the cytosol. Glycolate oxidase, encoded by g.241173.CDS.1728 and unknown gene and g.241173.CDS.1668.
- glycolate + Menaquinone 8 => glyoxylate + Menaquinol 8 in the cytosol. Glycolate oxidase, encoded by g.241173.CDS.1728 and unknown gene and g.241173.CDS.1668.
- 2-Demethylmenaquinone 8 + glycolate => 2-Demethylmenaquinol 8 + glyoxylate in the cytosol. Glycolate oxidase, encoded by g.241173.CDS.1728 and g.241173.CDS.1668 and unknown gene.
- 2-Hydroxy-3-oxopropanoate + H+ + NADH <=> D-glycerate + NAD+ in the cytosol. tartronate semialdehyde reductase (EC 1.1.1, 1.1.1.60), encoded by g.241173.CDS.1403 or g.241173.CDS.1403.
- 2-Hydroxy-3-oxopropanoate + H+ + NADPH => D-glycerate + NADP+ in the cytosol. tartronate semialdehyde reductase, NADP, encoded by g.241173.CDS.1403 or g.241173.CDS.1403.